dTDP-4-O-demethyl-beta-L-noviose biosynthesis in Enterococcus faecalis V583
Subsystem of Generated by homology with MetaCyc database (JunGeng/Microbiota-D3), a genome-scale metabolic model of Enterococcus faecalis V583. It holds 3 reactions and 3 genes.

1. glucose-1-phosphate thymidylyltransferase;dTDP-glucose pyrophosphorylase (DTDPGLUCOSEPP-RXN), EC 2.7.7.24
   alpha-D-glucopyranose 1-phosphate + H+ + dTTP → dTDP-alpha-D-glucose + diphosphate  (system)
   Genes: NP_815856.1
   Rhea 15228; KEGG R02328

2. dTDP-glucose 4,6-dehydratase;dTDP-D-glucose 4,6-dehydratase;dTDP-glucose-4,6-dehydratase (DTDPGLUCDEHYDRAT-RXN), EC 4.2.1.46
   dTDP-alpha-D-glucose → dTDP-4-dehydro-6-deoxy-alpha-D-glucopyranose + H2O  (system)
   Genes: NP_815854.1
   Rhea 17221; KEGG R06513

3. dTDP-4-dehydro-6-deoxy-alpha-D-glucose 3,5-epimerase;dTDP-4-dehydrorhamnose 3,5-epimerase;dTDP-4-keto-6-deoxyglucose 3,5-epimerase;dTDP-4-dehydro-6-deoxy-glucose-3,5-epimerase;dTDP-alpha-L-rhamnose synthase (DTDPDEHYDRHAMEPIM-RXN), EC 5.1.3.13
   dTDP-4-dehydro-6-deoxy-alpha-D-glucopyranose → dTDP-4-dehydro-beta-L-rhamnose  (system)
   Genes: NP_815855.1
   Rhea 16969; KEGG R06514

Genes: NP_815856.1, NP_815854.1, NP_815855.1